SRR9275565.asm1 (Gibbons-Lab/2021_microbiome_course_data): genome-scale metabolic model of an organism or community that the file does not name
File SRR9275565.asm1.xml.gz in the GitHub repository Gibbons-Lab/2021_microbiome_course_data.
Description: This model was built with CarveMe version 1.5.1

The model has 2615 reactions, 1600 metabolites and 733 genes. Metabolites by compartment: cytosol 1039, extracellular space 281, periplasm 280.
The model file names no subsystems; reactions are grouped by the subsystem or pathway that their identifiers have in BiGG, VMH, KEGG or MetaCyc, so a group may be only a fragment of its pathway.

Subsystems (reactions, genes):
- Exchange and demand reactions: 274, 0
- Transport, Inner Membrane: 208, 68
- Transport: 158, 82
- Alternate Carbon Metabolism: 136, 115
- Cofactor and Prosthetic Group Biosynthesis: 125, 107
- Nucleotide Salvage Pathway: 120, 56
- Transport, Outer Membrane Porin: 104, 3
- Glycerophospholipid metabolism: 104, 15
- PHAs Metabolism: 94, 3
- Inorganic Ion Transport and Metabolism: 63, 55
- Amino Acid Metabolism: 52, 23
- Transport, Outer Membrane: 50, 10
- Cell Envelope Biosynthesis: 48, 36
- Nucleotide Metabolism: 46, 17
- Reactions with no subsystem: 43, 31
- Transport, extracellular: 38, 29
- Arginine and proline metabolism: 32, 20
- Fatty Acid Metabolism: 32, 11
- Murein Recycling: 30, 16
- Glycolysis / Gluconeogenesis: 29, 49
- Purine and Pyrimidine Biosynthesis: 28, 29
- Methionine Metabolism: 26, 21
- Oxidative Phosphorylation: 23, 32
- Tyrosine, Tryptophan, and Phenylalanine Metabolism: 21, 26
- Valine, leucine, and isoleucine metabolism: 20, 18
- Pyrimidine metabolism: 20, 7
- Folate Metabolism: 19, 21
- Cofactor and Prosthetic Group Metabolism: 19, 22
- Histidine metabolism: 18, 18
- Pyruvate metabolism: 17, 21
- Amino acids and related molecules: 17, 13
- Threonine and Lysine Metabolism: 17, 23
- Cysteine Metabolism: 16, 24
- Membrane Lipid Metabolism: 16, 12
- Citric Acid Cycle: 16, 15
- Transport, solvent extrusion: 16, 6
- Butanoate metabolism: 15, 14
- Nitrogen metabolism: 15, 11
- Glycine and Serine Metabolism: 15, 20
- Pentose phosphate pathway: 15, 20
- Murein Biosynthesis: 13, 6
- Purine metabolism: 12, 6
- Starch and sucrose metabolism: 12, 9
- Xenobiotic tolerance: 11, 3
- ATP-driven transport: 10, 7
- Alanine and Aspartate Metabolism: 9, 12
- Fructose and mannose metabolism: 8, 8
- Transport of unknown mechanism: 8, 1
- Glycine, serine and threonine metabolism: 8, 9
- Carbohydrates and related molecules: 8, 5
- Lipid Metabolism: 8, 5
- Iron uptake and metabolism: 8, 4
- Polyprenyl Metabolism: 8, 4
- Valine, leucine and isoleucine degradation: 8, 7
- Glutamate metabolism: 8, 13
- Metabolite Repair: 8, 2
- Alternate Carbon, Levulinate Metabolism: 7, 2
- Carbohydrate Metabolism: 7, 4
- Methylglyoxal Metabolism: 7, 8
- Vitamins and Cofactor Biosynthesis: 7, 4
- Nucleotides: 7, 6
- Alternate Carbon and Nitrogen source, Amines and Polyamines Metabolism: 7, 1
- Fatty acid activation: 7, 6
- Central Metabolism: 6, 11
- Nucleotides and nucleic acids: 6, 3
- Transport, ABC system: 6, 6
- Secondary transporters: 6, 6
- Aromatic Compound degradation: 6, 3
- Galactose metabolism: 6, 4
- Folate biosynthesis: 6, 4
- NAD Metabolism: 6, 4
- Aromatic Compounds Degradation, B Ketoadipate pathway: 5, 0
- Lysine biosynthesis: 5, 5
- Fatty Acid Degradation: 5, 7
- Propanoate metabolism: 5, 4
- Thiamine metabolism: 5, 3
- TCA cycle: 5, 7
- Redox Metabolism: 5, 4
- Sulfur metabolism: 5, 3
- Lysine metabolism: 5, 1
- Glyoxylate and dicarboxylate metabolism: 5, 5
- Mannan Metabolism: 5, 2
- Lipids: 4, 6
- Selenoamino acid metabolism: 4, 5
- Stickland Reaction: 4, 3
- Alginate biosynthesis: 4, 2
- Heavy Metal Tolerance: 4, 2
- Membrane bioenergetics: 4, 5
- Glyoxylate Metabolism: 4, 2
- Sterol Biosynthesis: 4, 1
- Fatty acid synthesis: 4, 6
- Terpenoid backbone biosynthesis: 4, 3
- Xylan Metabolism: 4, 2
- Energy Production and Conversion: 4, 3
- Anaplerotic Reactions: 4, 4
- Riboflavin metabolism: 3, 4
- Other Amino Acid Metabolism: 3, 2
- Nicotinate and nicotinamide metabolism: 3, 2
- One carbon pool by folate: 3, 4
- Pyrimidine catabolism: 3, 3
- Oxidoreduction of electron transfer metabolites: 3, 2
- Inositol phosphate metabolism: 3, 3
- Pantothenate and CoA biosynthesis: 2, 2
- Ubiquinone and other terpenoid-quinone biosynthesis: 2, 2
- Benzoate degradation: 2, 1
- aminophosphonate metabolism: 2, 2
- Phosphonate and phosphinate metabolism: 2, 2
- Coenzymes and prosthetic groups: 2, 2
- Purine metabolism (De novo): 2, 2
- Phenylalanine, tyrosine and tryptophan biosynthesis: 2, 3
- beta-Alanine metabolism: 2, 3
- Alanine, aspartate and glutamate metabolism: 2, 2
- Aromatic Compounds Degradation, Phenylacetyl CoA Catabolom: 2, 1
- Glucan Metabolism: 2, 2
- Nitrite metabolism: 2, 2
- Channel-type facilitator: 2, 4
- Respiratory chain: 2, 7
- Cell Wall/Membrane/Envelope Metabolism: 2, 2
- Biomass and maintenance functions: 2, 2
- Inorganic polyphosphates metabolism: 2, 1
- Aminosugar metabolism: 2, 5
- Cofactor and Prosthetic Group Biosynthesis, Thiamine Metabolism: 1, 0
- Pentose and glucuronate interconversions: 1, 1
- Aminosugars metabolism: 1, 0
- Alternate Carbon, Butanediol Metabolism: 1, 1
- Vitamins & Cofactor Biosynthesis: 1, 0
- Amino acid metabolism: Cysteine and Methionine metabolism: 1, 1
- IMP Biosynthesis: 1, 2
- Glycerolipid metabolism: 1, 2
- 1 2 Propanediol Catabolism: 1, 1
- Ubiquinone Biosynthesis: 1, 1
- ARG transport: 1, 1
- Cell Envelope Biosynthesis, Cellulose Metabolism: 1, 1
- Alternate Carbon and Nitrogen source, Nucleotide Metabolism: 1, 0
- Cellulose Metabolism: 1, 1
- Other function: 1, 1
- Alternate Carbon and Nitrogen source, D Amino acids Metabolism: 1, 0
- Alternate Carbon and Nitrogen source, Ectoine Metabolism: 1, 0
- Pyrimidine Biosynthesis: 1, 1
- Methionine Salvage: 1, 0
- Energy Metabolism: 1, 2
- Phosphate and sulfur: 1, 0
- Cholesterol metabolism: 1, 3
- Vitamin B12 and protoheme metabolism: 1, 1
- Putative Transporters: 1, 0
- Photorespiration/Glyoxylate Degredation: 1, 1
- Alternate Carbon and Nitrogen source, Dipeptide Metabolism: 1, 0
- Calvin cycle/Pentose phosphate pathway: 1, 1
- Glutathione metabolism: 1, 1
- Teichoic acid biosynthesis: 1, 1
- Sulfite metabolism: 1, 0
- Citrate cycle (TCA cycle): 1, 1
- Fatty acid elongation: 1, 5
- Laminarine Metabolism: 1, 2
- Membrane Metabolism: 1, 2
- Photosynthesis: 1, 1
- Cofactor and Prosthetic Group Biosynthesis, Terpenoid backbone biosynthesis: 1, 1
- Cofactor biosynthesis: Folate biosynthesis: 1, 1
- Other: 1, 0
- Porphyrin and chlorophyll metabolism: 1, 1
- Phenylalanine metabolism: 1, 0
- CoA Biosynthesis: 1, 1
- Translation: 1, 1
- Vitamin B6 metabolism: 1, 1
- Pyridoxine Metabolism: 1, 1
- Raffinose Metabolism: 1, 1
- ROS Detoxification: 1, 1
- Glycogen and sucrose metabolism: 1, 1
- FUM transport: 1, 1
- Thiamin Biosynthesis: 1, 1
- Tryptophan metabolism: 1, 2

Biomass reaction Biomass reaction: 0.000223 10-Formyltetrahydrofolate + 0.513689 L-Alanine + 0.000223 S-Adenosyl-L-methionine + 0.295792 L-Arginine + 0.241055 L-Asparagine + 0.241055 L-Aspartate + 54.1248 ATP + 0.005205 Calcium + 0.005205 Chloride + 0.000576 Coenzyme A + 0.0001 Co2+ + 0.133508 CTP + 0.000709 Copper + 0.09158 L-Cysteine + 0.026166 DATP + 0.027017 DCTP + 0.027017 DGTP + 0.026166 DTTP + 0.000223 Flavin adenine dinucleotide oxidized + 0.006715 Fe2+ + 0.007808 Iron (Fe3+) + 0.26316 L-Glutamine + 0.26316 L-Glutamate + 0.612638 Glycine + 0.215096 GTP + 48.6015 H2O + 0.094738 L-Histidine + 0.290529 L-Isoleucine + 0.195193 Potassium + 0.450531 L-Leucine + 0.343161 L-Lysine + 0.153686 L-Methionine + 0.008675 Magnesium + 0.000223 5,10-Methylenetetrahydrofolate + 0.000691 Manganese + 0.0001 Menaquinol 8 + 0.001831 Nicotinamide adenine dinucleotide + 0.000447 Nicotinamide adenine dinucleotide phosphate + 0.185265 L-Phenylalanine + 0.221055 L-Proline + 0.000223 Pyridoxal 5'-phosphate + 0.000223 Riboflavin C17H20N4O6 + 0.215792 L-Serine + 0.004338 Sulfate + 0.000223 5,6,7,8-Tetrahydrofolate + 0.000223 Thiamine diphosphate + 0.253687 L-Threonine + 0.056843 L-Tryptophan + 0.137896 L-Tyrosine + 0.1 Undecaprenyl-diphospho-N-acetylmuramoyl-(N-acetylglucosamine)-L-ala-D-glu-meso-2,6-diaminopimeloyl-D-ala-D-ala + 0.144104 UTP + 0.423162 L-Valine + 0.000341 Zinc => 53.95 ADP + 53.95 H+ + 53.9457 Phosphate + 0.773903 Diphosphate